Iron uptake and metabolism in an organism or community that the file does not name
Subsystem of 895 (emmaatlls/git_repository_emma), a genome-scale metabolic model of an organism or community that the file does not name. It holds 13 reactions and 8 genes.
The model file names no subsystems; reactions are grouped by the subsystem or pathway that their identifiers have in BiGG, VMH, KEGG or MetaCyc, so a group may be only a fragment of its pathway.

1. Carboxymycobactin secretion  to periplasm (CMCBTFtpp)
   Carboxymycobactin T (R=8 carbon, final carbon is carboxyl group) [cytosol] + H+ [periplasm] => Carboxymycobactin T (R=8 carbon, final carbon is carboxyl group) [periplasm] + H+ [cytosol]

2. Carboxymycobactin secretion  to extracellular (CMCBTFtex)
   Carboxymycobactin T (R=8 carbon, final carbon is carboxyl group) [periplasm] + H+ [periplasm] => Carboxymycobactin T (R=8 carbon, final carbon is carboxyl group) [extracellular space] + H+ [cytosol]

3. Carboxymycobactin Fe loading reaction  spontaneous (CMCBTFexs)
   Carboxymycobactin T (R=8 carbon, final carbon is carboxyl group) + Iron (Fe3+) => Iron(III) chelated carboxymycobactin T (R=8 carbon, final carbon is carboxyl group)  (extracellular space)
   Genes: none (spontaneous)

4. Carboxymycobactin transport via ton system  extracellular (CMCBTFtonex)
   Iron(III) chelated carboxymycobactin T (R=8 carbon, final carbon is carboxyl group) [extracellular space] + H+ [periplasm] => Iron(III) chelated carboxymycobactin T (R=8 carbon, final carbon is carboxyl group) [periplasm] + H+ [cytosol]
   Genes: OKGECE_00527 and OKGECE_01802

5. Carboxymycobactin transport via ABC system  periplasm (CMCBTFabcpp)
   ATP [cytosol] + Iron(III) chelated carboxymycobactin T (R=8 carbon, final carbon is carboxyl group) [periplasm] + H2O [cytosol] => ADP [cytosol] + Iron(III) chelated carboxymycobactin T (R=8 carbon, final carbon is carboxyl group) [cytosol] + H+ [cytosol] + Phosphate [cytosol]
   Genes: OKGECE_03635

6. Iron transport from ferric dicitrate via ABC system  periplasm (FE3DCIT2abcpp)
   ATP [cytosol] + Fe(III)dicitrate [periplasm] + H2O [cytosol] => ADP [cytosol] + Fe(III)dicitrate [cytosol] + H+ [cytosol] + Phosphate [cytosol]
   Genes: OKGECE_03635

7. Ferric dicitrate chelation (FE3DCITCH)
   2 Citrate + Iron (Fe3+) <=> Fe(III)dicitrate  (cytosol)
   Genes: none (spontaneous)

8. Ferric dicitrate reductase  fmn (FE3DCITR3)
   2 Fe(III)dicitrate + Reduced FMN => 4 Citrate + 2 Fe2+ + FMN C17H19N4O9P + 2 H+  (cytosol)
   Genes: OKGECE_00427

9. Mycobactin Fe loading reaction  spontaneous (MCBTFUexs)
   Iron (Fe3+) + Mycobactin T => Iron III chelated mycobactin T  (extracellular space)
   Genes: none (spontaneous)

10. Ferrypioverdine  Pputida specific  Ton dependent transport (FE3PYOVD2tonex)
   Ferrypyoverdine P putida KT2440 specific [extracellular space] + H+ [periplasm] => Ferrypyoverdine P putida KT2440 specific [periplasm] + H+ [cytosol]
   Genes: (OKGECE_00527 and OKGECE_02353) or (OKGECE_00527 and OKGECE_02367)

11. Ferrypyoverdine  dissociation reduction  Pputida specific (FE3PYOVDDR2)
   2 Ferrypyoverdine P putida KT2440 specific + Reduced pyrroloquinoline-quinone <=> 2 Fe2+ + 2 H+ + Pyrroloquinoline-quinone + 2 Pyoverdine P putida specific  (periplasm)

12. Pyoverdine export system (PYOVD2tex)
   ATP [cytosol] + H2O [cytosol] + Pyoverdine P putida specific [periplasm] => ADP [cytosol] + H+ [cytosol] + Phosphate [cytosol] + Pyoverdine P putida specific [extracellular space]
   Genes: OKGECE_02056 and OKGECE_02057

13. Ferripyoverdine complex formation  P putida KT2440 specific (FE3PYOVDL2)
   Iron (Fe3+) + Pyoverdine P putida specific <=> Ferrypyoverdine P putida KT2440 specific  (extracellular space)
   Genes: none (spontaneous)